One subsystem of Model Exported from COBRA Toolbox (emilpaulitz/PCM), a genome-scale metabolic model of an organism or community that the file does not name: 9 reactions and 6 genes.

- 2 Adenosine 5-triphosphate + Bicarbonate + Ammonia + 5.90899 prot_G00127 => 2 Adenosine 5-diphosphate + Orthophosphate + 2 H+, proton + Carbamoyl phosphate in the chloroplast. rxn07456 (EC 6.3.5.5), encoded by ATBla_1_1G36610.
- L-Arginine + 2 H+, proton + Fumarate + 0.00457452 prot_G01464 => N-(L-Arginino)succinate in the chloroplast. 2-(Nomega-L-arginino)succinate arginine-lyase (fumarate-forming) (reversible) (EC 4.3.2.1), encoded by ATBla_1_5G19280.
- N-(L-Arginino)succinate + 0.00457452 prot_G01464 => L-Arginine + 2 H+, proton + Fumarate in the chloroplast. 2-(Nomega-L-arginino)succinate arginine-lyase (fumarate-forming) (EC 4.3.2.1), encoded by ATBla_1_5G19280.
- H2O, water + L-Arginine + 0.00931979 prot_Q9ZPF5 => L-Ornithine + Urea in the chloroplast. L-arginine amidinohydrolase (EC 3.5.3.1), encoded by At4g08870. Imported from aragem model, gpr from Uniprot
- L-Ornithine + Urea + 0.00931979 prot_Q9ZPF5 => H2O, water + L-Arginine in the chloroplast. L-arginine amidinohydrolase (reversible) (EC 3.5.3.1), encoded by At4g08870. Imported from aragem model, gpr from Uniprot
- L-Ornithine + Carbamoyl phosphate + 0.0126741 prot_G00250 => Orthophosphate + L-Citrulline in the chloroplast. Carbamoyl-phosphate:L-ornithine carbamoyltransferase (EC 2.1.3.3), encoded by ATBla_1_1G67410.
- Orthophosphate + L-Citrulline + 0.105617 prot_G00250 => L-Ornithine + Carbamoyl phosphate in the chloroplast. Carbamoyl-phosphate:L-ornithine carbamoyltransferase (reversible) (EC 2.1.3.3), encoded by ATBla_1_1G67410.
- Adenosine 5-triphosphate + Aspartate + L-Citrulline + 0.723137 prot_G00962 => Adenosine 5-monophosphate + Diphosphate, Pyrophosphate + N-(L-Arginino)succinate in the chloroplast. L-Citrulline:L-aspartate ligase (AMP-forming) (EC 6.3.4.5), encoded by ATBla_1_4G31680.
- 2 Adenosine 5-triphosphate + Bicarbonate + Ammonia + 2.31694 prot_G00815 => 2 Adenosine 5-diphosphate + Orthophosphate + 2 H+, proton + Carbamoyl phosphate in the chloroplast. rxn07456 (EC 6.3.5.5), encoded by ATBla_1_3G36820.

Genes: At4g08870, ATBla_1_5G19280, ATBla_1_1G67410, ATBla_1_4G31680, ATBla_1_1G36610, ATBla_1_3G36820

Subsystem: MetaCyc:urea cycle